Methionine and cysteine metabolism in Enterococcus avium ATCC 14025
Subsystem of AGORA 1.03 Enterococcus avium ATCC 14025, a genome-scale metabolic model of Enterococcus avium ATCC 14025. It holds 24 reactions and 25 genes.

reaction | equation | compartment | EC | gene rule | PMID
homoserine O-trans-acetylase | Acetyl-CoA + L-homoserine <-> O-Acetyl-L-homoserine + CoA | cytosol | 2.3.1.31 | g.29873.CDS.3245 | -
O-acetylhomoserine (thiol)-lyase | O-Acetyl-L-homoserine + Hydrogen sulfide -> acetate + H+ + L-homocysteine | cytosol | 2.5.1.49 | 1140002.3.peg.3532 | -
O-Acetyl-L-homoserine acetate-lyase | O-Acetyl-L-homoserine + Reduced thioredoxin + thiosulfate(2-) <-> acetate + H+ + L-homocysteine + Sulfite + Oxidized thioredoxin | cytosol | - | 1140002.3.peg.3532 | -
cysteine synthase (Thiosulfate) | O-Acetyl-L-serine + Reduced thioredoxin + thiosulfate(2-) <-> acetate + L-cysteine + H+ + Sulfite + Oxidized thioredoxin | cytosol | - | 1140002.3.peg.2469 or 1140002.3.peg.806 | -
Cysteine Desulfhydrase | L-cysteine + H2O -> Hydrogen sulfide + Ammonium + pyruvate | cytosol | 4.4.1.1, 4.4.1.28, 4.4.1.8 | g.29873.CDS.2530 or g.29873.CDS.1534 | -
cysteine synthase | O-Acetyl-L-serine + Hydrogen sulfide -> acetate + L-cysteine + H+ | cytosol | 2.5.1.47, 2.5.1.65 | 1140002.3.peg.2469 or 1140002.3.peg.806 | -
O-Acetyl-L-homoserine succinate-lyase (adding cysteine) | O-Acetyl-L-homoserine + L-cysteine -> acetate + L-cystathionine + H+ | cytosol | 2.5.1.48 | 1140002.3.peg.566 | -
Cystathionine G-Lyase | L-cystathionine + H2O -> 2-Oxobutanoate + L-cysteine + Ammonium | cytosol | 4.4.1.1 | g.29873.CDS.2530 | -
O-succinylhomoserine lyase (elimination), reversible | H2O + O-Succinyl-L-homoserine <-> 2-Oxobutanoate + H+ + Ammonium + Succinate | cytosol | 2.5.1.48, 4.2.99.9, 4.3.1 | g.29873.CDS.1938 | -
O-succinylhomoserine lyase reversible | L-cysteine + O-Succinyl-L-homoserine <-> L-cystathionine + H+ + Succinate | cytosol | - | 1140002.3.peg.566 | -
cystathionine b-lyase | L-cystathionine + H2O -> L-homocysteine + Ammonium + pyruvate | cytosol | 4.4.1.8 | 1140002.3.peg.400 | -
Adenosylhomocysteinase | S-Adenosyl-L-homocysteine + H2O <-> Adenosine + L-homocysteine | cytosol | - | g.29873.CDS.216 | -
Cystathionine Beta-Synthase | L-homocysteine + L-serine -> L-cystathionine + H2O | cytosol | 4.2.1.22 | 1140002.3.peg.3936 | -
Methionine Synthase | 5-Methyltetrahydrofolate + L-homocysteine -> H+ + L-methionine + 5,6,7,8-Tetrahydrofolate | cytosol | 2.1.1.13 | 1140002.3.peg.3766 | -
Methionine Adenosyltransferase | ATP + H2O + L-methionine -> S-Adenosyl-L-methionine + phosphate + Diphosphate | cytosol | 2.5.1.6 | g.29873.CDS.2294 | -
S-Adenosyl-L-methionine DNA cytosine-5--methyltransferase | S-Adenosyl-L-methionine + DNA cytosine -> S-Adenosyl-L-homocysteine + DNA 5-methylcytosine + H+ | cytosol | - | g.29873.CDS.4374 | -
S-adenosylhomocysteine nucleosidase reversible | S-Adenosyl-L-homocysteine + H2O <-> Adenine + S-Ribosyl-L-homocysteine | cytosol | 3.2.2.9 | g.29873.CDS.2458 and g.29873.CDS.2458 | -
S-ribosylhomocysteine cleavage enzyme | S-Ribosyl-L-homocysteine -> 4,5-dihydroxy-2,3-pentanedione + L-homocysteine | cytosol | 4.4.1.21 | g.29873.CDS.4181 | -
5 methyltetrahydropteroyltriglutamate homocysteine S methyltransferase | 5 Methyltetrahydropteroyltri L glutamate + L-homocysteine -> L-methionine + Tetrahydropteroyltri L glutamate | cytosol | - | 1140002.3.peg.3765 | -
O-succinylhomoserine lyase (H2S), irreversible | Hydrogen sulfide + O-Succinyl-L-homoserine -> H+ + L-homocysteine + Succinate | cytosol | 2.5.1.-, 2.5.1.48 | 1140002.3.peg.566 | -
homoserine O-succinyltransferase | L-homoserine + Succinyl-CoA -> CoA + O-Succinyl-L-homoserine | cytosol | 2.3.1.46 | 1140002.3.peg.3533 | -
3-Mercaptolactate:NAD+ Oxidoreductase | 3-Mercaptolactate + NAD+ <-> H+ + 3-mercaptopyruvate + NADH | cytosol | - | g.29873.CDS.4308 or g.29873.CDS.533 or g.29873.CDS.3721 or g.29873.CDS.3781 | -
Serine acetyltransferase (EC 2.3.1.30) | Acetyl-CoA + L-serine -> O-Acetyl-L-serine + CoA | cytosol | - | 1140002.3.peg.1471 | -
L-Serine Ammonia-Lyase Ec:4.3.1.17 | L-serine -> Ammonium + pyruvate | cytosol | - | g.29873.CDS.3133 and g.29873.CDS.3270 | -

Genes: g.29873.CDS.216, g.29873.CDS.2458, 1140002.3.peg.3532, g.29873.CDS.4374, g.29873.CDS.2530, g.29873.CDS.1534, 1140002.3.peg.2469, 1140002.3.peg.806, 1140002.3.peg.400, 1140002.3.peg.3936, g.29873.CDS.3245, 1140002.3.peg.3533, g.29873.CDS.4308, g.29873.CDS.533, g.29873.CDS.3721, g.29873.CDS.3781, g.29873.CDS.2294, 1140002.3.peg.566, 1140002.3.peg.3766, 1140002.3.peg.3765, g.29873.CDS.4181, 1140002.3.peg.1471, g.29873.CDS.1938, g.29873.CDS.3133, g.29873.CDS.3270